A KEGG organism pathway
Organism: Moraxella catarrhalis BBH18 (Prokaryotes > Bacteria > other Gammaproteobacteria > Moraxella)
Genes are placed on KEGG's reference pathway by orthology. The organism may not use every step.

[Interactions and regulation (reference wiring, genes placed by orthology)]
moaD activates moaE.
MCR_1140 [tusD] activates MCR_1142 [tusE].
MCR_1142 [tusE] activates trmU by binding.
iscS activates thiI.

[Genes]
trmU (MCR_0596): tRNA-uridine 2-sulfurtransferase [K00566; EC 2.8.1.13]
thiI (MCR_0741): tRNA uracil 4-sulfurtransferase [K03151; EC 2.8.1.4]
thiS (MCR_0529): sulfur carrier protein [K03154]
moaE (MCR_0756): molybdopterin synthase catalytic subunit [K03635; EC 2.8.1.12]
moaD (MCR_0757): sulfur-carrier protein [K03636]
moaC (MCR_0758): cyclic pyranopterin monophosphate synthase [K03637; EC 4.6.1.17]
moaB (MCR_0760): molybdopterin adenylyltransferase [K03638; EC 2.7.7.75]
moaA (MCR_0762): GTP 3',8-cyclase [K03639; EC 4.1.99.22]
iscS (MCR_0608): cysteine desulfurase [K04487; EC 2.8.1.7]
MCR_1140: tRNA 2-thiouridine synthesizing protein D [K07235; EC 2.8.1.-]
MCR_1142: tRNA 2-thiouridine synthesizing protein E [K11179; EC 2.8.1.-]

Name of this pathway: Sulfur relay system - Moraxella catarrhalis BBH18
KEGG pathway mct04122
Class: Genetic Information Processing > Folding, sorting and degradation
